One subsystem of SRR22360822_bin.23 (ParkinsonLab/Chicken_microbiome), a genome-scale metabolic model of an organism or community that the file does not name: 4 reactions and 3 genes.

- Phosphate + Maltose -> D-Glucose + beta-D-Glucose 1-phosphate in the cytosol. Maltose:phosphate 1-beta-D-glucosyltransferase (EC 2.4.1.8), encoded by k141_185730_16485_18587 or k141_7212_18096_15844 or k141_7212_13701_11539. KEGG R01555, R06040; MetaNetX MNXR101717.
- beta-D-Glucose 1-phosphate <-> beta-D-Glucose 6-phosphate in the cytosol. beta-D-Glucose 1-phosphate 1,6-phosphomutase (EC 5.4.2.6), no gene assigned. KEGG R02728; MetaNetX MNXR102549.
- Phosphate + beta-Maltose -> beta-D-Glucose 1-phosphate + ALPHA-D-GLUCOSE in the cytosol. Maltose:phosphate 1-beta-D-glucosyltransferase (EC 2.4.1.8), encoded by k141_185730_16485_18587 or k141_7212_18096_15844 or k141_7212_13701_11539.
- Phosphate + Maltose -> beta-D-Glucose 1-phosphate + ALPHA-D-GLUCOSE in the cytosol. Maltose:phosphate 1-beta-D-glucosyltransferase (EC 2.4.1.8), encoded by k141_185730_16485_18587 or k141_7212_18096_15844 or k141_7212_13701_11539.

Genes: k141_185730_16485_18587, k141_7212_18096_15844, k141_7212_13701_11539

Subsystem: maltose degradation